Pathway: Biosynthesis of cofactors - Brachypodium distachyon (stiff brome) (part 1 of 2)
KEGG pathway bdi01240
Organism: Brachypodium distachyon (stiff brome) (Eukaryotes > Plants > Monocots > Grass family)
Projected from a reference pathway through KEGG orthologs, so not all of it need apply to this organism.
Class: Pathway map

## Heme biosynthesis, plants and bacteria, glutamate => heme (module M00121, complete in this genome)
1. L-Glutamate => L-Glutamyl-tRNA(Glu). tRNA(Glu) + L-Glutamate + ATP <=> L-Glutamyl-tRNA(Glu) + Diphosphate + AMP (R05578, EC 6.1.1.17). Catalysed by glutamyl-tRNA synthetase: 100827571, 100832669.
2. L-Glutamyl-tRNA(Glu) => (S)-4-Amino-5-oxopentanoate. L-Glutamyl-tRNA(Glu) + NADPH + H+ <=> (S)-4-Amino-5-oxopentanoate + tRNA(Glu) + NADP+ (R04109, EC 1.2.1.70). Catalysed by glutamyl-tRNA reductase: 100841654, 100843576.
3. (S)-4-Amino-5-oxopentanoate => 5-Aminolevulinate. 5-Aminolevulinate <=> (S)-4-Amino-5-oxopentanoate (R02272, EC 5.4.3.8). Catalysed by glutamate-1-semialdehyde 2,1-aminomutase: 100845106.
4. 5-Aminolevulinate => Porphobilinogen. 2 5-Aminolevulinate <=> Porphobilinogen + 2 H2O (R00036, EC 4.2.1.24). Catalysed by porphobilinogen synthase: 100840737, 100843029.
5. Porphobilinogen => Hydroxymethylbilane. 4 Porphobilinogen + H2O <=> Hydroxymethylbilane + 4 Ammonia (R00084, EC 2.5.1.61). Catalysed by hydroxymethylbilane synthase: 100836032.
6. Hydroxymethylbilane => Uroporphyrinogen III. Hydroxymethylbilane <=> Uroporphyrinogen III + H2O (R03165, EC 4.2.1.75). Catalysed by uroporphyrinogen-III synthase: 100827314.
7. Uroporphyrinogen III => Coproporphyrinogen III. Uroporphyrinogen III <=> Coproporphyrinogen III + 4 CO2 (R03197, EC 4.1.1.37). Catalysed by uroporphyrinogen decarboxylase: 100822473, 100835226.
8. Coproporphyrinogen III => Protoporphyrinogen IX. Coproporphyrinogen III + Oxygen <=> Protoporphyrinogen IX + 2 CO2 + 2 H2O (R03220, EC 1.3.3.3). Catalysed by coproporphyrinogen III oxidase: 100830026, 100832294.
9. Protoporphyrinogen IX => Protoporphyrin. Protoporphyrinogen IX + 3 Oxygen <=> Protoporphyrin + 3 Hydrogen peroxide (R03222, EC 1.3.3.4). Catalysed by protoporphyrinogen/coproporphyrinogen III oxidase: 100826753, 100846070.
10. Protoporphyrin => Heme. Protoporphyrin + Fe2+ <=> Heme + 2 H+ (R00310, EC 4.98.1.1). Catalysed by protoporphyrin/coproporphyrin ferrochelatase: 100837011, 100840234, 100843857.

## Phylloquinone biosynthesis, chorismate (+ phytyl-PP) => phylloquinol (module M00932, complete in this genome)
1. Chorismate <=> Isochorismate (R01717, EC 5.4.4.2). Catalysed by menaquinone-specific isochorismate synthase: 100833004; isochorismate synthase / 2-succinyl-5-enolpyruvyl-6-hydroxy-3-cyclohexene-1-carboxylate synthase / 2-succinyl-6-hydroxy-2,4-cyclohexadiene-1-carboxylate synthase / o-succinylbenzoate synthase: 100843372.
2. Isochorismate => 2-Succinyl-5-enolpyruvyl-6-hydroxy-3-cyclohexene-1-carboxylate. Isochorismate + 2-Oxoglutarate <=> 2-Succinyl-5-enolpyruvyl-6-hydroxy-3-cyclohexene-1-carboxylate + CO2 (R08165, EC 2.2.1.9). Catalysed by isochorismate synthase / 2-succinyl-5-enolpyruvyl-6-hydroxy-3-cyclohexene-1-carboxylate synthase / 2-succinyl-6-hydroxy-2,4-cyclohexadiene-1-carboxylate synthase / o-succinylbenzoate synthase: 100843372.
3. 2-Succinyl-5-enolpyruvyl-6-hydroxy-3-cyclohexene-1-carboxylate => (1R,6R)-6-Hydroxy-2-succinylcyclohexa-2,4-diene-1-carboxylate. 2-Succinyl-5-enolpyruvyl-6-hydroxy-3-cyclohexene-1-carboxylate <=> (1R,6R)-6-Hydroxy-2-succinylcyclohexa-2,4-diene-1-carboxylate + Pyruvate (R08166, EC 4.2.99.20). Catalysed by isochorismate synthase / 2-succinyl-5-enolpyruvyl-6-hydroxy-3-cyclohexene-1-carboxylate synthase / 2-succinyl-6-hydroxy-2,4-cyclohexadiene-1-carboxylate synthase / o-succinylbenzoate synthase: 100843372.
4. (1R,6R)-6-Hydroxy-2-succinylcyclohexa-2,4-diene-1-carboxylate => 2-Succinylbenzoate. 2-Succinylbenzoate + H2O <=> (1R,6R)-6-Hydroxy-2-succinylcyclohexa-2,4-diene-1-carboxylate (R04031, EC 4.2.1.113). Catalysed by isochorismate synthase / 2-succinyl-5-enolpyruvyl-6-hydroxy-3-cyclohexene-1-carboxylate synthase / 2-succinyl-6-hydroxy-2,4-cyclohexadiene-1-carboxylate synthase / o-succinylbenzoate synthase: 100843372.
5. 2-Succinylbenzoate => 2-Succinylbenzoyl-CoA. ATP + 2-Succinylbenzoate + CoA <=> AMP + Diphosphate + 2-Succinylbenzoyl-CoA (R04030, EC 6.2.1.26). Catalysed by o-succinylbenzoate---CoA ligase: 100825942.
6. 2-Succinylbenzoyl-CoA => 1,4-Dihydroxy-2-naphthoyl-CoA. 2-Succinylbenzoyl-CoA <=> 1,4-Dihydroxy-2-naphthoyl-CoA + H2O (R07263, EC 4.1.3.36). Catalysed by naphthoate synthase: 100844983.
7. 1,4-Dihydroxy-2-naphthoyl-CoA => 1,4-Dihydroxy-2-naphthoate. 1,4-Dihydroxy-2-naphthoyl-CoA + H2O <=> 1,4-Dihydroxy-2-naphthoate + CoA (R07262, EC 3.1.2.28). Catalysed by 1,4-dihydroxy-2-naphthoyl-CoA hydrolase: 100821654, 100826961, 100846866.
8. 1,4-Dihydroxy-2-naphthoate => 2-Carboxy-1,4-naphthoquinone. Reaction R12254. No gene is listed for this step.
9. 2-Carboxy-1,4-naphthoquinone + Phytyl diphosphate => 2-Phytyl-1,4-naphthoquinone. Phytyl diphosphate + 2-Carboxy-1,4-naphthoquinone <=> 2-Phytyl-1,4-naphthoquinone + Diphosphate + CO2 (R12255, EC 2.5.1.130). Catalysed by 2-carboxy-1,4-naphthoquinone phytyltransferase: 100820840.
10. 2-Phytyl-1,4-naphthoquinone => Demethylphylloquinol. 2-Phytyl-1,4-naphthoquinone + NADPH + H+ <=> Demethylphylloquinol + NADP+ (R11061, EC 1.6.5.12). Catalysed by demethylphylloquinone reductase: 100823745.
11. Demethylphylloquinol => Phylloquinol. Demethylphylloquinol + S-Adenosyl-L-methionine <=> Phylloquinol + S-Adenosyl-L-homocysteine (R04994, EC 2.1.1.329). Catalysed by demethylphylloquinol methyltransferase: 100831799, 100836089.

## Riboflavin biosynthesis, plants and bacteria, GTP => riboflavin/FMN/FAD (module M00125, complete in this genome)
1. GTP => 2,5-Diamino-6-(5-phospho-D-ribosylamino)pyrimidin-4(3H)-one. GTP + 4 H2O <=> Formate + 2,5-Diamino-6-(5-phospho-D-ribosylamino)pyrimidin-4(3H)-one + 2 Orthophosphate (R00425, EC 3.5.4.25). Catalysed by 3,4-dihydroxy 2-butanone 4-phosphate synthase / GTP cyclohydrolase II: 100832262, 100836975, 100839815, 100844595.
2. 2,5-Diamino-6-(5-phospho-D-ribosylamino)pyrimidin-4(3H)-one => 5-Amino-6-(5'-phosphoribosylamino)uracil. 2,5-Diamino-6-(5-phospho-D-ribosylamino)pyrimidin-4(3H)-one + H2O <=> 5-Amino-6-(5'-phosphoribosylamino)uracil + Ammonia (R03459, EC 3.5.4.26). Catalysed by diaminohydroxyphosphoribosylaminopyrimidine deaminase / 5-amino-6-(5-phosphoribosylamino)uracil reductase: 100843272, 100846374.
3. 5-Amino-6-(5'-phosphoribosylamino)uracil => 5-Amino-6-(5'-phospho-D-ribitylamino)uracil. 5-Amino-6-(5'-phospho-D-ribitylamino)uracil + NADP+ <=> 5-Amino-6-(5'-phosphoribosylamino)uracil + NADPH + H+ (R03458, EC 1.1.1.193). Catalysed by diaminohydroxyphosphoribosylaminopyrimidine deaminase / 5-amino-6-(5-phosphoribosylamino)uracil reductase: 100843272, 100846374.
4. 5-Amino-6-(5'-phospho-D-ribitylamino)uracil => 5-Amino-6-(1-D-ribitylamino)uracil. 5-Amino-6-(5'-phospho-D-ribitylamino)uracil + H2O <=> 5-Amino-6-(1-D-ribitylamino)uracil + Orthophosphate (R07280, EC 3.1.3.104). Catalysed by FMN hydrolase / 5-amino-6-(5-phospho-D-ribitylamino)uracil phosphatase: 100834441; 5-amino-6-(5-phospho-D-ribitylamino)uracil phosphatase: 100828179, 100830159, 100842612.
5. New starting compound: D-Ribulose 5-phosphate => L-3,4-Dihydroxybutan-2-one 4-phosphate. D-Ribulose 5-phosphate <=> L-3,4-Dihydroxybutan-2-one 4-phosphate + Formate (R07281, EC 4.1.99.12). Catalysed by 3,4-dihydroxy 2-butanone 4-phosphate synthase / GTP cyclohydrolase II: 100832262, 100836975, 100839815, 100844595.
6. 5-Amino-6-(1-D-ribitylamino)uracil + L-3,4-Dihydroxybutan-2-one 4-phosphate => 6,7-Dimethyl-8-(D-ribityl)lumazine. 5-Amino-6-(1-D-ribitylamino)uracil + L-3,4-Dihydroxybutan-2-one 4-phosphate <=> 6,7-Dimethyl-8-(D-ribityl)lumazine + 2 H2O + Orthophosphate (R04457, EC 2.5.1.78). Catalysed by 6,7-dimethyl-8-ribityllumazine synthase: 100829053, 100845616.
7. 6,7-Dimethyl-8-(D-ribityl)lumazine => Riboflavin. 2 6,7-Dimethyl-8-(D-ribityl)lumazine <=> Riboflavin + 5-Amino-6-(1-D-ribitylamino)uracil (R00066, EC 2.5.1.9). Catalysed by riboflavin synthase: 100840951.
8. Riboflavin => FMN. ATP + Riboflavin <=> ADP + FMN (R00549, EC 2.7.1.26). Catalysed by riboflavin kinase / FMN hydrolase: 100828589, 100832727.
9. FMN => FAD. ATP + FMN <=> Diphosphate + FAD (R00161, EC 2.7.7.2). Catalysed by FAD synthetase: 100841620; FAD synthetase: 100834038.

## Ascorbate biosynthesis, plants, fructose-6P => ascorbate (module M00114, complete in this genome)
1. D-Fructose 6-phosphate => D-Mannose 6-phosphate. D-Mannose 6-phosphate <=> D-Fructose 6-phosphate (R00772, EC 5.3.1.8). Catalysed by mannose-6-phosphate isomerase: 100835530, 100843298.
2. D-Mannose 6-phosphate <=> D-Mannose 1-phosphate (R01818, EC 5.4.2.8). Catalysed by phosphomannomutase: PMM (100829669).
3. D-Mannose 1-phosphate => GDP-mannose. GTP + D-Mannose 1-phosphate <=> Diphosphate + GDP-mannose (R00885, EC 2.7.7.13). Catalysed by mannose-1-phosphate guanylyltransferase: 100822211, 100838729, 100844922.
4. GDP-mannose <=> GDP-L-galactose (R00889, EC 5.1.3.18). Catalysed by GDP-D-mannose 3', 5'-epimerase: 100824332, 100826361.
5. GDP-L-galactose => beta-L-Galactose 1-phosphate. GDP-L-galactose + D-Mannose 1-phosphate <=> beta-L-Galactose 1-phosphate + GDP-mannose (R07678, EC 2.7.7.69). Catalysed by GDP-L-galactose phosphorylase: 100821966, 100833569, 100842186, 100843203.
6. beta-L-Galactose 1-phosphate => L-Galactose. beta-L-Galactose 1-phosphate + H2O <=> L-Galactose + Orthophosphate (R07674, EC 3.1.3.93). Catalysed by inositol-phosphate phosphatase / L-galactose 1-phosphate phosphatase: 100844148.
7. L-Galactose => L-Galactono-1,4-lactone. L-Galactose + NAD+ <=> L-Galactono-1,4-lactone + NADH + H+ (R07675, EC 1.1.1.316). Catalysed by L-galactose dehydrogenase: 100840848.
8. L-Galactono-1,4-lactone => Ascorbate. L-Galactono-1,4-lactone + 2 Ferricytochrome c <=> Ascorbate + 2 Ferrocytochrome c + 2 H+ (R00640, EC 1.3.2.3). Catalysed by L-galactono-1,4-lactone dehydrogenase: 100840661.

## Tetrahydrofolate biosynthesis, GTP => THF (module M00126, complete in this genome)
1. GTP => Formamidopyrimidine nucleoside triphosphate. GTP + H2O <=> Formamidopyrimidine nucleoside triphosphate (R00428, EC 3.5.4.16). Catalysed by GTP cyclohydrolase IA: 100827737.
2. Formamidopyrimidine nucleoside triphosphate => 2,5-Diaminopyrimidine nucleoside triphosphate. Formamidopyrimidine nucleoside triphosphate + H2O <=> 2,5-Diaminopyrimidine nucleoside triphosphate + Formate (R05046, EC 3.5.4.16). Catalysed by GTP cyclohydrolase IA: 100827737.
3. 2,5-Diaminopyrimidine nucleoside triphosphate <=> 2,5-Diamino-6-(5'-triphosphoryl-3',4'-trihydroxy-2'-oxopentyl)-amino-4-oxopyrimidine (R05048, EC 3.5.4.16). Catalysed by GTP cyclohydrolase IA: 100827737.
4. 2,5-Diamino-6-(5'-triphosphoryl-3',4'-trihydroxy-2'-oxopentyl)-amino-4-oxopyrimidine => 7,8-Dihydroneopterin 3'-triphosphate. 7,8-Dihydroneopterin 3'-triphosphate + H2O <=> 2,5-Diamino-6-(5'-triphosphoryl-3',4'-trihydroxy-2'-oxopentyl)-amino-4-oxopyrimidine (R04639, EC 3.5.4.16). Catalysed by GTP cyclohydrolase IA: 100827737.
5. 7,8-Dihydroneopterin 3'-triphosphate => Dihydroneopterin phosphate. Reaction R04638. No gene is listed for this step.
6. Dihydroneopterin phosphate => 7,8-Dihydroneopterin. Reaction R04621. No gene is listed for this step.
  Alternative to steps 5-6: 7,8-Dihydroneopterin 3'-triphosphate => 7,8-Dihydroneopterin. 7,8-Dihydroneopterin 3'-triphosphate + 3 H2O <=> 7,8-Dihydroneopterin + 3 Orthophosphate (R04620, EC 3.1.3.1). Catalysed by alkaline phosphatase D: 100824417.
7. 7,8-Dihydroneopterin => 6-(Hydroxymethyl)-7,8-dihydropterin. 7,8-Dihydroneopterin <=> Glycolaldehyde + 6-(Hydroxymethyl)-7,8-dihydropterin (R03504, EC 4.1.2.25). Catalysed by 7,8-dihydroneopterin aldolase/epimerase/oxygenase: 100821030, 100844216.
8. 6-(Hydroxymethyl)-7,8-dihydropterin => 6-Hydroxymethyl-7,8-dihydropterin diphosphate. ATP + 6-(Hydroxymethyl)-7,8-dihydropterin <=> AMP + 6-Hydroxymethyl-7,8-dihydropterin diphosphate (R03503, EC 2.7.6.3). Catalysed by 2-amino-4-hydroxy-6-hydroxymethyldihydropteridine diphosphokinase / dihydropteroate synthase: 100844418.
9. From the product of step 7: 6-(Hydroxymethyl)-7,8-dihydropterin => Dihydropteroate. 6-(Hydroxymethyl)-7,8-dihydropterin + 4-Aminobenzoate <=> Dihydropteroate + H2O (R03066, EC 2.5.1.15). Catalysed by 2-amino-4-hydroxy-6-hydroxymethyldihydropteridine diphosphokinase / dihydropteroate synthase: 100844418.
10. From the product of step 8: 6-Hydroxymethyl-7,8-dihydropterin diphosphate => Dihydropteroate. 6-Hydroxymethyl-7,8-dihydropterin diphosphate + 4-Aminobenzoate <=> Diphosphate + Dihydropteroate (R03067, EC 2.5.1.15). Catalysed by 2-amino-4-hydroxy-6-hydroxymethyldihydropteridine diphosphokinase / dihydropteroate synthase: 100844418.
11. Dihydropteroate => Dihydrofolate. ATP + Dihydropteroate + L-Glutamate <=> ADP + Orthophosphate + Dihydrofolate (R02237, EC 6.3.2.12, 6.3.2.17). Catalysed by folylpolyglutamate synthase: 100828805, 100831282; dihydrofolate synthase: 100844013.
12. Dihydrofolate <=> Tetrahydrofolate. Tetrahydrofolate + NAD+ <=> Dihydrofolate + NADH + H+ (R00936, EC 1.5.1.3). Catalysed by dihydrofolate reductase / thymidylate synthase: 100832991. Alternatively: Tetrahydrofolate + NADP+ <=> Dihydrofolate + NADPH + H+ (R00939, EC 1.5.1.3). Catalysed by dihydrofolate reductase / thymidylate synthase: 100832991.

## Tocopherol/tocotorienol biosynthesis, homogentisate + phytyl/geranylgeranyl-PP => tocopherol/tocotorienol (module M00112, complete in this genome)
1. Phytyl diphosphate + Homogentisate => 2-Methyl-6-phytylquinol. Phytyl diphosphate + Homogentisate <=> 2-Methyl-6-phytylquinol + Diphosphate + CO2 (R07500, EC 2.5.1.115). Catalysed by homogentisate phytyltransferase / homogentisate geranylgeranyltransferase: 100821283, 100840598.
2. 2-Methyl-6-phytylquinol => 2,3-Dimethyl-5-phytylquinol. 2-Methyl-6-phytylquinol + S-Adenosyl-L-methionine <=> 2,3-Dimethyl-5-phytylquinol + S-Adenosyl-L-homocysteine (R07501, EC 2.1.1.295). Catalysed by MPBQ/MSBQ methyltransferase: 100831760, 100837610.
3. 2,3-Dimethyl-5-phytylquinol <=> gamma-Tocopherol (R07502, EC 5.5.1.24). Catalysed by tocopherol cyclase: 100846924.
4. gamma-Tocopherol => alpha-Tocopherol. S-Adenosyl-L-methionine + gamma-Tocopherol <=> S-Adenosyl-L-homocysteine + alpha-Tocopherol (R07236, EC 2.1.1.95). Catalysed by tocopherol O-methyltransferase: 100836877.
5. From the product of step 1: 2-Methyl-6-phytylquinol <=> delta-Tocopherol (R07503, EC 5.5.1.24). Catalysed by tocopherol cyclase: 100846924.
6. delta-Tocopherol => beta-Tocopherol. delta-Tocopherol + S-Adenosyl-L-methionine <=> beta-Tocopherol + S-Adenosyl-L-homocysteine (R07504, EC 2.1.1.95). Catalysed by tocopherol O-methyltransferase: 100836877.
7. From the substrate of step 1: Geranylgeranyl diphosphate + Homogentisate => 6-Geranylgeranyl-2-methylbenzene-1,4-diol. Geranylgeranyl diphosphate + Homogentisate <=> Diphosphate + 6-Geranylgeranyl-2-methylbenzene-1,4-diol + CO2 (R10708, EC 2.5.1.116). Catalysed by homogentisate phytyltransferase / homogentisate geranylgeranyltransferase: 100821283, 100840598.
8. 6-Geranylgeranyl-2-methylbenzene-1,4-diol => 6-Geranylgeranyl-2,3-dimethylbenzene-1,4-diol. S-Adenosyl-L-methionine + 6-Geranylgeranyl-2-methylbenzene-1,4-diol <=> S-Adenosyl-L-homocysteine + 6-Geranylgeranyl-2,3-dimethylbenzene-1,4-diol (R10710, EC 2.1.1.295). Catalysed by MPBQ/MSBQ methyltransferase: 100831760, 100837610.
9. 6-Geranylgeranyl-2,3-dimethylbenzene-1,4-diol => gamma-Tocotrienol. gamma-Tocotrienol <=> 6-Geranylgeranyl-2,3-dimethylbenzene-1,4-diol (R10624, EC 5.5.1.24). Catalysed by tocopherol cyclase: 100846924.
10. gamma-Tocotrienol => alpha-Tocotrienol. S-Adenosyl-L-methionine + gamma-Tocotrienol <=> S-Adenosyl-L-homocysteine + alpha-Tocotrienol (R10491, EC 2.1.1.95). Catalysed by tocopherol O-methyltransferase: 100836877.
11. From the product of step 7: 6-Geranylgeranyl-2-methylbenzene-1,4-diol => delta-Tocotrienol. delta-Tocotrienol <=> 6-Geranylgeranyl-2-methylbenzene-1,4-diol (R10623, EC 5.5.1.24). Catalysed by tocopherol cyclase: 100846924.
12. delta-Tocotrienol => beta-Tocotrienol. S-Adenosyl-L-methionine + delta-Tocotrienol <=> S-Adenosyl-L-homocysteine + beta-Tocotrienol (R10492, EC 2.1.1.95). Catalysed by tocopherol O-methyltransferase: 100836877.

## Thiamine biosynthesis, plants, AIR (+ NAD+) => TMP/thiamine/TPP (module M00897, complete in this genome)
1. Glycine + NAD+ => ADP-5-ethyl-4-methylthiazole-2-carboxylate. NAD+ + Glycine + [Protein]-L-cysteine <=> ADP-5-ethyl-4-methylthiazole-2-carboxylate + Nicotinamide + [Protein]-dehydroalanine + 3 H2O (R10685, EC 2.4.2.60). Catalysed by cysteine-dependent adenosine diphosphate thiazole synthase: 100841709.
2. ADP-5-ethyl-4-methylthiazole-2-carboxylate => 2-(2-Carboxy-4-methylthiazol-5-yl)ethyl phosphate. Reaction R10711. No gene is listed for this step.
3. New starting compound: Aminoimidazole ribotide => 4-Amino-2-methyl-5-(phosphooxymethyl)pyrimidine. Aminoimidazole ribotide + S-Adenosyl-L-methionine <=> 4-Amino-2-methyl-5-(phosphooxymethyl)pyrimidine + 5'-Deoxyadenosine + L-Methionine + Formate + CO (R03472, EC 4.1.99.17). Catalysed by phosphomethylpyrimidine synthase: 100843013.
4. 4-Amino-2-methyl-5-(phosphooxymethyl)pyrimidine => 4-Amino-5-hydroxymethyl-2-methylpyrimidine diphosphate. ATP + 4-Amino-2-methyl-5-(phosphooxymethyl)pyrimidine <=> ADP + 4-Amino-5-hydroxymethyl-2-methylpyrimidine diphosphate (R04509, EC 2.7.4.7). Catalysed by hydroxymethylpyrimidine kinase / phosphomethylpyrimidine kinase / thiamine-phosphate diphosphorylase: 100833618.
5. 4-Amino-5-hydroxymethyl-2-methylpyrimidine diphosphate + 2-(2-Carboxy-4-methylthiazol-5-yl)ethyl phosphate => Thiamin monophosphate. 4-Amino-5-hydroxymethyl-2-methylpyrimidine diphosphate + 2-(2-Carboxy-4-methylthiazol-5-yl)ethyl phosphate <=> Thiamin monophosphate + Diphosphate + CO2 (R10712, EC 2.5.1.3). Catalysed by hydroxymethylpyrimidine kinase / phosphomethylpyrimidine kinase / thiamine-phosphate diphosphorylase: 100833618.
6. Thiamin monophosphate => Thiamine. Thiamin monophosphate + H2O <=> Thiamine + Orthophosphate (R02135, EC 3.1.3.100). Catalysed by thiamine phosphate phosphatase / amino-HMP aminohydrolase: 100833398.
7. Thiamine => Thiamin diphosphate. ATP + Thiamine <=> AMP + Thiamin diphosphate (R00619, EC 2.7.6.2). Catalysed by thiamine pyrophosphokinase: 100828492, 100832136, 100840605.

## Pyrimidine ribonucleotide biosynthesis, UMP => UDP/UTP,CDP/CTP (module M00052, complete in this genome)
1. UMP <=> UDP. ATP + UMP <=> ADP + UDP (R00158, EC 2.7.4.14, 2.7.4.22). Catalysed by uridylate kinase: 100834404; UMP-CMP kinase: 100829558, 100836311, 100841564.
2. UDP <=> UTP. ATP + UDP <=> ADP + UTP (R00156, EC 2.7.4.6). Catalysed by nucleoside-diphosphate kinase: NDPK2 (100825022), NDPK1 (100841310), NDPK3 (104584378).
3. UTP => CTP. ATP + UTP + Ammonia <=> ADP + Orthophosphate + CTP (R00571, EC 6.3.4.2). Catalysed by CTP synthase: 100823696, 100828089, 100834103, 100836868, 100845896. Alternatively: ATP + UTP + L-Glutamine + H2O <=> ADP + Orthophosphate + CTP + L-Glutamate (R00573, EC 6.3.4.2). Catalysed by CTP synthase: 100823696, 100828089, 100834103, 100836868, 100845896.
4. CTP <=> CDP. ATP + CDP <=> ADP + CTP (R00570, EC 2.7.4.6). Catalysed by nucleoside-diphosphate kinase: NDPK2, NDPK1, NDPK3.

## NAD biosynthesis, aspartate => quinolinate => NAD (module M00115, complete in this genome)
1. L-Aspartate => Iminoaspartate. L-Aspartate + Oxygen <=> Iminoaspartate + Hydrogen peroxide (R00481, EC 1.4.3.16). Catalysed by L-aspartate oxidase: 100840441.
2. Iminoaspartate => Quinolinate. Quinolinate + 2 H2O + Orthophosphate <=> Iminoaspartate + Glycerone phosphate (R04292, EC 2.5.1.72). Catalysed by quinolinate synthase: 100835587.
3. Quinolinate => Nicotinate D-ribonucleotide. Nicotinate D-ribonucleotide + Diphosphate + CO2 <=> Quinolinate + 5-Phospho-alpha-D-ribose 1-diphosphate (R03348, EC 2.4.2.19). Catalysed by nicotinate-nucleotide pyrophosphorylase (carboxylating): 100832195.
4. Nicotinate D-ribonucleotide => Deamino-NAD+. ATP + Nicotinate D-ribonucleotide <=> Diphosphate + Deamino-NAD+ (R03005, EC 2.7.7.1, 2.7.7.18). Catalysed by nicotinamide mononucleotide adenylyltransferase: 100842773.
5. Deamino-NAD+ => NAD+. ATP + Deamino-NAD+ + L-Glutamine + H2O <=> AMP + Diphosphate + NAD+ + L-Glutamate (R00257, EC 6.3.5.1). Catalysed by NAD+ synthase (glutamine-hydrolysing): 100825078.

## Coenzyme A biosynthesis, pantothenate => CoA (module M00120, complete in this genome)
1. Pantothenate => D-4'-Phosphopantothenate. ATP + Pantothenate <=> ADP + D-4'-Phosphopantothenate (R03018, EC 2.7.1.33). Catalysed by type II pantothenate kinase: 100831219.
2. D-4'-Phosphopantothenate => (R)-4'-Phosphopantothenoyl-L-cysteine. ATP + D-4'-Phosphopantothenate + L-Cysteine <=> AMP + Diphosphate + (R)-4'-Phosphopantothenoyl-L-cysteine (R04230, EC 6.3.2.51). Catalysed by phosphopantothenate---cysteine ligase (ATP): 100821221, 100835250.
3. (R)-4'-Phosphopantothenoyl-L-cysteine => Pantetheine 4'-phosphate. (R)-4'-Phosphopantothenoyl-L-cysteine <=> Pantetheine 4'-phosphate + CO2 (R03269, EC 4.1.1.36). Catalysed by phosphopantothenoylcysteine decarboxylase: 100835817.
4. Pantetheine 4'-phosphate => Dephospho-CoA. ATP + Pantetheine 4'-phosphate <=> Diphosphate + Dephospho-CoA (R03035, EC 2.7.7.3). Catalysed by pantetheine-phosphate adenylyltransferase: 100835756, 100835851.
5. Dephospho-CoA => CoA. ATP + Dephospho-CoA <=> ADP + CoA (R00130, EC 2.7.1.24). Catalysed by dephospho-CoA kinase: 100821280, 100824701.

## Biotin biosynthesis, pimeloyl-ACP/CoA => biotin (module M00123, complete in this genome)
1. Pimeloyl-[acyl-carrier protein] => 8-Amino-7-oxononanoate. Pimeloyl-[acyl-carrier protein] + L-Alanine <=> 8-Amino-7-oxononanoate + Acyl-carrier protein + CO2 (R10124, EC 2.3.1.47). Catalysed by 8-amino-7-oxononanoate synthase: 100822141.
2. New starting compound: Pimeloyl-CoA => 8-Amino-7-oxononanoate. Pimeloyl-CoA + L-Alanine <=> 8-Amino-7-oxononanoate + CoA + CO2 (R03210, EC 2.3.1.47). Catalysed by 8-amino-7-oxononanoate synthase: 100822141.
3. 8-Amino-7-oxononanoate => 7,8-Diaminononanoate. S-Adenosyl-L-methionine + 8-Amino-7-oxononanoate <=> S-Adenosyl-4-methylthio-2-oxobutanoate + 7,8-Diaminononanoate (R03231, EC 2.6.1.62). Catalysed by bifunctional dethiobiotin synthetase / spermidine---8-amino-7-oxononanoate transaminase: 100827183.
4. 7,8-Diaminononanoate => Dethiobiotin. ATP + 7,8-Diaminononanoate + CO2 <=> ADP + Orthophosphate + Dethiobiotin (R03182, EC 6.3.3.3). Catalysed by bifunctional dethiobiotin synthetase / spermidine---8-amino-7-oxononanoate transaminase: 100827183.
5. Dethiobiotin => Biotin. Dethiobiotin + Sulfur donor + 2 S-Adenosyl-L-methionine + 2 e- + 2 H+ <=> Biotin + 2 L-Methionine + 2 5'-Deoxyadenosine (R01078, EC 2.8.1.6). Catalysed by biotin synthase: 100827697.

## Molybdenum cofactor biosynthesis, GTP => molybdenum cofactor (module M00880, complete in this genome)
1. GTP => (8S)-3',8-Cyclo-7,8-dihydroguanosine 5'-triphosphate. GTP + S-Adenosyl-L-methionine + Reduced acceptor <=> (8S)-3',8-Cyclo-7,8-dihydroguanosine 5'-triphosphate + 5'-Deoxyadenosine + L-Methionine + Acceptor (R09394, EC 4.1.99.22). Catalysed by GTP 3',8-cyclase: 100846904.
2. (8S)-3',8-Cyclo-7,8-dihydroguanosine 5'-triphosphate => Precursor Z. (8S)-3',8-Cyclo-7,8-dihydroguanosine 5'-triphosphate + H2O <=> Precursor Z + Diphosphate (R11372, EC 4.6.1.17). Catalysed by cyclic pyranopterin monophosphate synthase: 100821985.
3. Precursor Z => Molybdopterin. Precursor Z + 2 Thiocarboxy-[sulfur-carrier protein] <=> Molybdopterin + 2 Sulfur-carrier protein (R09395, EC 2.8.1.12). Catalysed by molybdopterin synthase catalytic subunit: 104584667.
4. Molybdopterin => Adenylated molybdopterin. ATP + Molybdopterin <=> Diphosphate + Adenylated molybdopterin (R09726, EC 2.7.7.75). Catalysed by gephyrin: 100824656.
5. Adenylated molybdopterin => Molybdoenzyme molybdenum cofactor. Adenylated molybdopterin + Molybdate <=> Molybdoenzyme molybdenum cofactor + AMP + H2O (R09735, EC 2.10.1.1). Catalysed by gephyrin: 100824656.

## Adenine ribonucleotide biosynthesis, IMP => ADP,ATP (module M00049, complete in this genome)
1. IMP => N6-(1,2-Dicarboxyethyl)-AMP. GTP + IMP + L-Aspartate <=> GDP + Orthophosphate + N6-(1,2-Dicarboxyethyl)-AMP (R01135, EC 6.3.4.4). Catalysed by adenylosuccinate synthase: 100841380, 100843709.
2. N6-(1,2-Dicarboxyethyl)-AMP => AMP. N6-(1,2-Dicarboxyethyl)-AMP <=> Fumarate + AMP (R01083, EC 4.3.2.2). Catalysed by adenylosuccinate lyase: 100825138.
